One subsystem of Results_151012_ethanol_0.25_iMM904_NADcorrected_1127_FTHFLm (tlawrence3/Tasmanian-Devil), a genome-scale metabolic model of Saccharomyces cerevisiae S288C: 62 reactions and 23 genes.
The model file names no subsystems; reactions are grouped by the subsystem or pathway that their identifiers have in BiGG, VMH, KEGG or MetaCyc, so a group may be only a fragment of its pathway.

1. Adenylate kinase, EC 2.7.4.3
   AMP + ATP ⇌ 2 ADP  (cytosol)
   Genes: ADK1

2. Adentylate kinase (GTP), EC 2.7.4.10, 2.7.4.4
   AMP + GTP ⇌ ADP + GDP  (cytosol)
   Genes: ADK1

3. Adentylate kinase (ITP)
   AMP + ITP ⇌ ADP + IDP  (cytosol)
   Genes: ADK1

4. Adenylate cyclase, EC 4.6.1.1
   ATP → cAMP + Diphosphate  (cytosol)
   Genes: CYR1

5. 3',5'-cyclic-nucleotide phosphodiesterase, EC 3.1.4.17, 3.1.4.53
   cAMP + H2O → AMP + H  (cytosol)
   Genes: PDE2 or PDE1

6. AMP nucleosidase, EC 3.2.2.4
   AMP + H2O → Adenine + alpha D Ribose 5 phosphate  (cytosol)
   Genes: AMD1 or YBR284W or YJL070C

7. Purine-nucleoside phosphorylase (Adenosine), EC 2.4.2.1
   Adenosine + Phosphate ⇌ Adenine + alpha D Ribose 1 phosphate  (cytosol)
   Genes: PNP1

8. Purine-nucleoside phosphorylase (Deoxyadenosine), EC 2.4.2.1
   Deoxyadenosine + Phosphate ⇌ 2 Deoxy D ribose 1 phosphate + Adenine  (cytosol)
   Genes: PNP1

9. Deoxyuridine phosphorylase, EC 2.4.2.1, 2.4.2.2, 2.4.2.3
   Deoxyuridine + Phosphate ⇌ 2 Deoxy D ribose 1 phosphate + Uracil  (cytosol)
   Genes: PNP1

10. Purine-nucleoside phosphorylase (Deoxyguanosine), EC 2.4.2.1, 2.4.2.4
   Deoxyguanosine + Phosphate ⇌ 2 Deoxy D ribose 1 phosphate + Guanine  (cytosol)
   Genes: PNP1

11. Purine-nucleoside phosphorylase (Deoxyinosine), EC 2.4.2.1, 2.4.2.4
   Deoxyinosine + Phosphate ⇌ 2 Deoxy D ribose 1 phosphate + Hypoxanthine  (cytosol)
   Genes: PNP1

12. Thymidine phosphorylase, EC 2.4.2.2, 2.4.2.4
   Phosphate + Thymidine ⇌ 2 Deoxy D ribose 1 phosphate + Thymine  (cytosol)
   Genes: PNP1

13. Purine-nucleoside phosphorylase (Inosine), EC 2.4.2.1, 2.4.2.15
   Inosine + Phosphate ⇌ Hypoxanthine + alpha D Ribose 1 phosphate  (cytosol)
   Genes: PNP1

14. Purine-nucleoside phosphorylase (Guanosine), EC 2.4.2.1, 2.4.2.15
   Guanosine + Phosphate ⇌ Guanine + alpha D Ribose 1 phosphate  (cytosol)
   Genes: PNP1

15. Guanine deaminase, EC 3.5.4.3
   Guanine + H2O + H → Ammonium + Xanthine  (cytosol)
   Genes: GUD1

16. Purine-nucleoside phosphorylase (Xanthosine), EC 2.4.2.-, 2.4.2.1
   Phosphate + Xanthosine ⇌ alpha D Ribose 1 phosphate + Xanthine  (cytosol)
   Genes: PNP1

17. Pyrimidine-nucleoside phosphorylase (uracil), EC 2.4.2.2, 2.4.2.3
   Phosphate + Uridine ⇌ alpha D Ribose 1 phosphate + Uracil  (cytosol)

18. ATP diphosphohydrolase, EC 3.6.1.5
   ATP + 2 H2O → AMP + 2 H + 2 Phosphate  (cytosol)
   Genes: YND1

19. CMP nucleosidase, EC 3.2.2.10
   CMP + H2O → Cytosine + alpha D Ribose 5 phosphate  (cytosol)

20. Cytosine deaminase, EC 3.5.4.1
   Cytosine + H2O + H → Ammonium + Uracil  (cytosol)
   Genes: FCY1

21. Cytidine deaminase, EC 3.5.4.5
   Cytidine + H2O + H → Ammonium + Uridine  (cytosol)
   Genes: CDD1

22. Uridine kinase  ATPUridine, EC 2.7.1.213, 2.7.1.48
   ATP + Uridine → ADP + H + UMP  (cytosol)
   Genes: URK1

23. Uridine kinase (GTP:Uridine), EC 2.7.1.48
   GTP + Uridine → GDP + H + UMP  (cytosol)
   Genes: URK1

24. Cytidine kinase (GTP), EC 2.7.1.213, 2.7.1.48
   Cytidine + GTP → CMP + GDP + H  (cytosol)
   Genes: URK1

25. Cytidylate kinase (CMP), EC 2.7.4.14, 2.7.4.25
   ATP + CMP ⇌ ADP + CDP  (cytosol)

26. Nucleoside-diphosphate kinase (ATP:CDP), EC 2.7.4.6
   ATP + CDP ⇌ ADP + CTP  (cytosol)
   Genes: YNK1

27. Ribonucleoside triphosphate reductase  CTP, EC 1.17.4.2
   CTP + Reduced_thioredoxin → dCTP + H2O + Oxidized_thioredoxin  (cytosol)
   Genes: TRX2 or TRX1

28. Nucleoside-diphosphate kinase (ATP:dCDP), EC 2.7.4.6
   ATP + dCDP ⇌ ADP + dCTP  (cytosol)
   Genes: YNK1

29. Ribonucleoside-diphosphate reductase (CDP), EC 1.17.4.1
   CDP + Reduced_thioredoxin → dCDP + H2O + Oxidized_thioredoxin  (cytosol)
   Genes: ((RNR1 and RNR2) and TRX1) or ((RNR1 and RNR2) and TRX2)

30. Cytidylate kinase (dCMP), EC 2.7.4.13, 2.7.4.14, 2.7.4.25
   ATP + dCMP ⇌ ADP + dCDP  (cytosol)

31. Deoxyadenylate kinase, EC 2.7.4.11, 2.7.4.13, 2.7.4.3
   ATP + dAMP ⇌ ADP + dADP  (cytosol)

32. Nucleoside-diphosphate kinase (ATP:dADP), EC 2.7.4.6
   ATP + dADP ⇌ ADP + dATP  (cytosol)
   Genes: YNK1

33. GTP diphosphohydrolase, EC 3.6.1.5
   GTP + 2 H2O → GMP + 2 H + 2 Phosphate  (cytosol)
   Genes: YND1

34. 5'-nucleotidase (GMP), EC 3.1.3.5
   GMP + H2O → Guanosine + Phosphate  (cytosol)

35. Guanosine kinase, EC 2.7.1.73
   ATP + Guanosine → ADP + GMP + H  (cytosol)

36. Nucleoside diphosphatase  ADP, EC 3.1.3, 3.1.3.2, 3.6.1.15
   ADP + H2O → AMP + H + Phosphate  (cytosol)
   Genes: YND1

37. Nucleoside diphosphatase  GDP, EC 3.6.1.42, 3.6.1.5, 3.6.1.6
   GDP + H2O → GMP + H + Phosphate  (cytosol)
   Genes: YND1

38. Nucleoside-diphosphate kinase (ATP:GDP), EC 2.7.4.6
   ATP + GDP ⇌ ADP + GTP  (cytosol)
   Genes: YNK1

39. Nucleoside-diphosphate kinase (ATP:UDP), EC 2.7.4.6
   ATP + UDP ⇌ ADP + UTP  (cytosol)
   Genes: YNK1

40. 5'-nucleotidase (dCMP), EC 3.1.3.5, 3.1.3.89
   dCMP + H2O → Deoxycytidine + Phosphate  (cytosol)

41. Deoxycytidine deaminase, EC 3.5.4.5
   Deoxycytidine + H2O + H → Deoxyuridine + Ammonium  (cytosol)
   Genes: CDD1

42. Deoxyuridine kinase (ATP:Deoxyuridine), EC 2.7.1.145, 2.7.1.21
   ATP + Deoxyuridine → ADP + dUMP + H  (cytosol)

43. 5'-nucleotidase (dUMP), EC 3.1.3.5, 3.1.3.89
   dUMP + H2O → Deoxyuridine + Phosphate  (cytosol)

44. Thymidylate synthase, EC 2.1.1.45
   dUMP + 5 10 Methylenetetrahydrofolate → 7 8 Dihydrofolate + dTMP  (cytosol)
   Genes: CDC21

45. DTMP kinase, EC 2.7.4.12, 2.7.4.13, 2.7.4.9
   ATP + dTMP ⇌ ADP + dTDP  (cytosol)
   Genes: CDC8

46. Nucleoside-diphosphate kinase (ATP:dTDP), EC 2.7.4.6
   ATP + dTDP ⇌ ADP + dTTP  (cytosol)
   Genes: YNK1

47. 5'-nucleotidase (dTMP), EC 3.1.3.35, 3.1.3.5, 3.1.3.89
   dTMP + H2O → Phosphate + Thymidine  (cytosol)

48. Thymidine kinase (ATP:thymidine), EC 2.7.1.145, 2.7.1.21
   ATP + Thymidine → ADP + dTMP + H  (cytosol)

49. 5'-nucleotidase (dAMP), EC 3.1.3.5, 3.1.3.89
   dAMP + H2O → Deoxyadenosine + Phosphate  (cytosol)

50. 5'-nucleotidase (AMP), EC 3.1.3.5
   AMP + H2O → Adenosine + Phosphate  (cytosol)

51. Adenosine kinase, EC 2.7.1.20, 2.7.1.74
   Adenosine + ATP → ADP + AMP + H  (cytosol)
   Genes: ADO1

52. Nucleoside-triphosphatase (GTP), EC 3.6.1.15, 3.6.1.5, 3.6.5.1
   GTP + H2O → GDP + H + Phosphate  (cytosol)

53. Ribonucleoside-diphosphate reductase (ADP), EC 1.17.4.1
   ADP + Reduced_thioredoxin → dADP + H2O + Oxidized_thioredoxin  (cytosol)
   Genes: ((RNR3 and RNR2) and TRX1) or ((RNR3 and RNR2) and TRX2) or ((RNR1 and RNR2) and TRX1) or ((RNR1 and RNR2) and TRX2)

54. Ribonucleoside-diphosphate reductase (GDP), EC 1.17.4.1
   GDP + Reduced_thioredoxin → dGDP + H2O + Oxidized_thioredoxin  (cytosol)
   Genes: ((RNR1 and RNR2) and TRX1) or ((RNR1 and RNR2) and TRX2)

55. Nucleoside diphosphatase  dGDP, EC 3.1.3.5, 3.6.1.6
   dGDP + H2O → dGMP + H + Phosphate  (cytosol)

56. 5'-nucleotidase (dGMP), EC 3.1.3.5, 3.1.3.89
   dGMP + H2O → Deoxyguanosine + Phosphate  (cytosol)

57. Nucleoside-diphosphate kinase (ATP:dGDP), EC 2.7.4.6
   ATP + dGDP ⇌ ADP + dGTP  (cytosol)
   Genes: YNK1

58. Nucleoside triphosphatase  dGTP, EC 3.6.1, 3.6.1.15
   dGTP + H2O → dGDP + H + Phosphate  (cytosol)

59. Ribonucleoside triphosphate reductase  ATP, EC 1.17.4.2
   ATP + Reduced_thioredoxin → dATP + H2O + Oxidized_thioredoxin  (cytosol)
   Genes: TRX1 or TRX2

60. Ribonucleoside triphosphate reductase  GTP, EC 1.17.4.2
   GTP + Reduced_thioredoxin → dGTP + H2O + Oxidized_thioredoxin  (cytosol)
   Genes: TRX1 or TRX2

61. Insosine kinase, EC 2.7.1.73
   ATP + Inosine → ADP + H + IMP  (cytosol)

62. 5'-nucleotidase (IMP), EC 3.1.3.5, 3.1.3.99
   H2O + IMP → Inosine + Phosphate  (cytosol)
   Genes: ISN1

Genes: ADK1, CYR1, ADO1, AMD1, YBR284W, YJL070C, YND1, FCY1, CDD1, URK1, CDC8, PNP1, GUD1, YNK1, ISN1, PDE2, PDE1, RNR3, RNR2, TRX1, TRX2, RNR1, CDC21

Subsystem: Nucleotide Salvage Pathway